A KEGG organism pathway
Organism: Clostridium kluyveri NBRC 12016 (Prokaryotes > Bacteria > Clostridia > Clostridium)
Genes are placed on KEGG's reference pathway by orthology. The organism may not use every step.

Genes:
* CKR_1405: hypothetical protein [K12240; EC 6.2.1.69]
* CKR_1398: hypothetical protein [K04783; EC 6.3.2.-]
* CKR_1399: hypothetical protein [K04784]

The pathway described above: Biosynthesis of siderophore group nonribosomal peptides - Clostridium kluyveri NBRC 12016
KEGG pathway ckr01053
Class: Metabolism > Metabolism of terpenoids and polyketides
